Exchange and demand reactions in Lactobacillus acetotolerans
Subsystem of Lactobacillus acetotolerans strain UBA1029 (Tjmoutinho/Lactobacillus), a genome-scale metabolic model of Lactobacillus acetotolerans. It holds 97 reactions.

Boundary reactions, extracellular, both ways: L-methionine R-oxide; Pb; Glycine; H+; L-alanylglycine; ala-L-Thr-L; ala-L-glu-L; Salicin; Cd2+; GLUM; D-Fructose; Glycerol-3-phosphate; H2O; Cu2+; D-Mannitol; Cys-Gly; Maltose; Glycerol; Gly-Met; Phosphate; L-Methionine; Choline sulfate; Zn2+; Choline; ala-L-asp-L; Sucrose; Dulcose; Gly-Phe; D-Serine; L-Serine; D-Methionine; N-Acetyl-D-glucosamine; Butyro-betaine; Gly-Cys; Ursin; XAN; Gly-Gln; Riboflavin; Sorbitol; D-Alanine; Mg; L-Malate; Na+; D-Mannose; BET; Gly-Tyr; fe3; Mn2+; Co2+; ARSENOBETAINE; L-Methionine S-oxide; 2-Oxoglutarate; Hg2+; Ala-Leu; gly-asp-L; D-Glucose; TRHL; HYXN; crotonobetaine; gly-pro-L; Gly-Leu; O2; gly-glu-L; Ala-Gln; Uracil; L-Glutamine; met-L-ala-L; gly-asn-L; K+; Ala-His; Thiamin; CELB; CO2; Palmitate; Heme; CoA; L-Valine; Ca2+; L-Isoleucine; dGTP; Menaquinone 7; Spermidine; L-Arginine; Guanosine; L-Lysine; meso-2,6-Diaminopimelate; Sulfate; Adenosine; Cl-; Deoxyadenosine; NADP; Folate; Thymidine; L-Tryptophan; Putrescine; ocdca.

Boundary reactions, cytosol, both ways: Biomass.